One subsystem of 2775506928_genes (wtscott31/megasphaera-mjr8396c-gem), a genome-scale metabolic model of an organism or community that the file does not name: 44 reactions and 11 genes.

reaction | equation | compartment | EC | gene rule | PMID
Succinyl-CoA:acetyl-CoA C-acyltransferase | CoA + 3-Oxoadipyl-CoA => Acetyl-CoA + Succinyl-CoA | cytosol | 2.3.1.16, 2.3.1.9 | 2776382512 or 2776382513 | -
Acetyl-CoA:acetyl-CoA C-acetyltransferase | 2 Acetyl-CoA <=> CoA + Acetoacetyl-CoA | cytosol | 2.3.1.16, 2.3.1.9 | 2776382512 or 2776382513 | -
(S)-3-Hydroxybutanoyl-CoA:NAD+ oxidoreductase | NAD + (S)-3-Hydroxybutyryl-CoA <=> H+ + NADH + Acetoacetyl-CoA | cytosol | 1.1.1.35 | 2776381615 | -
acetyl-CoA:propanoyl-CoA 2-C-acetyltransferase | Acetyl-CoA + Propionyl-CoA <=> CoA + 2-Methylacetoacetyl-CoA | cytosol | 2.3.1.16, 2.3.1.9 | 2776382512 or 2776382513 | -
butanoyl-CoA:acetyl-CoA C-butanoyltransferase | Acetyl-CoA + Butyryl-CoA <=> CoA + 3-Oxohexanoyl-CoA | cytosol | 2.3.1.16, 2.3.1.9 | 2776382512 or 2776382513 | -
(S)-Hydroxyhexanoyl-CoA:NAD+ oxidoreductase | NAD + (S)-Hydroxyhexanoyl-CoA <=> H+ + NADH + 3-Oxohexanoyl-CoA | cytosol | 1.1.1.35 | 2776381615 | -
Octanoyl-CoA:acetyl-CoA C-acyltransferase | Acetyl-CoA + Octanoyl-CoA <=> CoA + 3-Oxodecanoyl-CoA | cytosol | 2.3.1.16, 2.3.1.9 | 2776382512 or 2776382513 | -
(S)-Hydroxydecanoyl-CoA:NAD+ oxidoreductase | NAD + (S)-Hydroxydecanoyl-CoA <=> H+ + NADH + 3-Oxodecanoyl-CoA | cytosol | 1.1.1.35 | 2776381615 | -
myristoyl-CoA:acetylCoA C-myristoyltransferase | Acetyl-CoA + Myristoyl-CoA <=> CoA + 3-Oxopalmitoyl-CoA | cytosol | 2.3.1.16, 2.3.1.9 | 2776382512 or 2776382513 | -
(S)-3-Hydroxyhexadecanoyl-CoA:NAD+ oxidoreductase | NAD + (S)-3-Hydroxyhexadecanoyl-CoA <=> H+ + NADH + 3-Oxopalmitoyl-CoA | cytosol | 1.1.1.35 | 2776381615 | -
Decanoyl-CoA:acetyl-CoA C-acyltransferase | Acetyl-CoA + Decanoyl-CoA <=> CoA + 3-Oxododecanoyl-CoA | cytosol | 2.3.1.16, 2.3.1.9 | 2776382512 or 2776382513 | -
(S)-3-Hydroxydodecanoyl-CoA:NAD+ oxidoreductase | NAD + (S)-3-Hydroxydodecanoyl-CoA <=> H+ + NADH + 3-Oxododecanoyl-CoA | cytosol | 1.1.1.35 | 2776381615 | -
Hexanoyl-CoA:acetyl-CoA C-acyltransferase | Acetyl-CoA + Hexanoyl-CoA <=> CoA + 3-Oxooctanoyl-CoA | cytosol | 2.3.1.16, 2.3.1.9 | 2776382512 or 2776382513 | -
(S)-Hydroxyoctanoyl-CoA:NAD+ oxidoreductase | NAD + (S)-Hydroxyoctanoyl-CoA <=> H+ + NADH + 3-Oxooctanoyl-CoA | cytosol | 1.1.1.35 | 2776381615 | -
rxn03796 | CoA + Benzoyl acetyl-CoA <=> H+ + Acetyl-CoA + Benzoyl-CoA | cytosol | 2.3.1.16, 2.3.1.9 | 2776382512 or 2776382513 | -
Acyl-CoA:acetyl-CoA C-acyltransferase | Acetyl-CoA + Acyl-CoA <=> CoA + 3-Oxoacyl-CoA | cytosol | 2.3.1.16, 2.3.1.9 | 2776382512 or 2776382513 | -
(3S)-3-Hydroxyacyl-CoA:NAD+ oxidoreductase | NAD + (S)-3-Hydroxyacyl-CoA <=> H+ + NADH + 3-Oxoacyl-CoA | cytosol | 1.1.1.35 | 2776381615 | -
Lauroyl-CoA:acetyl-CoA C-acyltransferase | Acetyl-CoA + Lauroyl-CoA <=> CoA + 3-Oxotetradecanoyl-CoA | cytosol | 2.3.1.16, 2.3.1.9 | 2776382512 or 2776382513 | -
(S)-3-Hydroxytetradecanoyl-CoA:NAD+ oxidoreductase | H+ + NADH + 3-Oxotetradecanoyl-CoA => NAD + (S)-3-Hydroxytetradecanoyl-CoA | cytosol | 1.1.1.35 | 2776381615 | -
rxn07681 | Acetyl-CoA + OPC6-CoA <=> CoA + 3-Oxo-OPC8-CoA | cytosol | 2.3.1.16, 2.3.1.9 | 2776382512 or 2776382513 | -
rxn07680 | NAD + 3-Hydroxy-OPC8-CoA <=> H+ + NADH + 3-Oxo-OPC8-CoA | cytosol | 1.1.1.35 | 2776381615 | -
rxn07685 | Acetyl-CoA + OPC4-CoA <=> CoA + 3-Oxo-OPC6-CoA | cytosol | 2.3.1.16, 2.3.1.9 | 2776382512 or 2776382513 | -
rxn07684 | NAD + 3-Hydroxy-OPC6-CoA <=> H+ + NADH + 3-Oxo-OPC6-CoA | cytosol | 1.1.1.35 | 2776381615 | -
rxn07689 | Acetyl-CoA + (+)-7-Isojasmonic acid CoA <=> CoA + 3-Oxo-OPC4-CoA | cytosol | 2.3.1.16, 2.3.1.9 | 2776382512 or 2776382513 | -
rxn07688 | NAD + 3-Hydroxy-OPC4-CoA <=> H+ + NADH + 3-Oxo-OPC4-CoA | cytosol | 1.1.1.35 | 2776381615 | -
rxn07727 | Acetyl-CoA + (4Z,7Z,10Z,13Z,16Z,19Z)-Docosahexaenoyl-CoA <=> CoA + (6Z,9Z,12Z,15Z,18Z,21Z)-3-Oxotetracosahexa-6,9,12,15,18,21-enoyl-CoA | cytosol | 2.3.1.16, 2.3.1.9 | 2776382512 or 2776382513 | -
rxn07743 | Acetyl-CoA + (4Z,7Z,10Z,13Z,16Z)-Docosapentaenoyl-CoA <=> CoA + (6Z,9Z,12Z,15Z,18Z)-3-Oxotetracosapenta-6,9,12,15,18-enoyl-CoA | cytosol | 2.3.1.16, 2.3.1.9 | 2776382512 or 2776382513 | -
7-methyl-3-oxo-6-octenoyl-CoA:acetyl-CoA C-acyltransferase | CoA + 7-Methyl-3-oxo-6-octenoyl-CoA <=> Acetyl-CoA + 5-Methylhex-4-enoyl-CoA | cytosol | 2.3.1.16, 2.3.1.9 | 2776382512 or 2776382513 | -
3-methylcrotonyl-CoA:acetyl-CoA C-acyltransferase | CoA + 5-Methyl-3-oxo-4-hexenoyl-CoA <=> H+ + Acetyl-CoA + Dimethylacryloyl-CoA | cytosol | 2.3.1.16, 2.3.1.9 | 2776382512 or 2776382513 | -
Glutaryl-CoA:(acceptor) 2,3-oxidoreductase (decarboxylating) | H+ + FAD + Glutaryl-CoA => CO2 + FADH2 + Crotonyl-CoA | cytosol | 1.3.8.6 | 2776381470 or HMPREF3201_00478 or 2776382342 or 2776382577 or 2776383301 or 2776383347 or 2776383399 | -
(S)-3-Hydroxybutanoyl-CoA hydro-lyase | (S)-3-Hydroxybutyryl-CoA <=> H2O + Crotonyl-CoA | cytosol | 4.2.1.55 | 2776381616 | -
(3R)-3-Hydroxybutanoyl-CoA hydro-lyase | (R)-3-Hydroxybutanoyl-CoA <=> H2O + Crotonyl-CoA | cytosol | 4.2.1.55 | 2776381616 | -
rxn03874 | H2O + H+ + Crotonyl-CoA <=> 3-Hydroxybutanoyl-CoA | cytosol | 4.2.1.55 | 2776381616 | -
Glutaconyl-1-CoA carboxy-lyase | Glutaconyl-1-CoA => CO2 + Crotonyl-CoA | cytosol | 1.3.8.6 | 2776381470 or HMPREF3201_00478 or 2776382342 or 2776382577 or 2776383301 or 2776383347 or 2776383399 | -
3alpha,7alpha,24-trihydroxy-5beta-cholestanoyl-CoA:NAD+ oxidoreductase | NAD + 3alpha,7alpha,24-Trihydroxy-5beta-cholestanoyl-CoA <=> H+ + NADH + 3alpha,7alpha-Dihydroxy-5beta-24-oxocholestanoyl-CoA | cytosol | 1.1.1.35 | 2776381615 | -
acetyl-CoA C-acyltransferase, putative / 3-ketoacyl-CoA thiolase, putative | CoA + 3alpha,7alpha-Dihydroxy-5beta-24-oxocholestanoyl-CoA => Propionyl-CoA + Chenodeoxyglycocholoyl-CoA | cytosol | 2.3.1.16, 2.3.1.9 | 2776382512 or 2776382513 | -
3alpha,7alpha,12alpha,24-tetrahydroxy-5beta-cholestanoyl-CoA:NAD+ oxidoreductase | NAD + 3alpha,7alpha,12alpha,24-Tetrahydroxy-5beta-cholestanoyl-CoA <=> H+ + NADH + 3alpha,7alpha,12alpha-Trihydroxy-5beta-24-oxocholestanoyl-CoA | cytosol | 1.1.1.35 | 2776381615 | -
3alpha,7alpha,12alpha,24-tetrahydroxy-5beta-cholestanoyl-CoA:NAD+ oxidoreductase | NAD + (24R,25R)-3alpha,7alpha,12alpha,24-Tetrahydroxy-5beta-cholestan-26- oyl-CoA <=> H+ + NADH + 3alpha,7alpha,12alpha-Trihydroxy-5beta-24-oxocholestanoyl-CoA | cytosol | 1.1.1.35 | 2776381615 | -
(3S)-3-Hydroxyacyl-CoA:NAD+ oxidoreductase | NAD + (Hydroxymethylphenyl)succinyl-CoA <=> H+ + NADH + Benzoylsuccinyl-CoA | cytosol | 1.1.1.35 | 2776381615 | -
(S)-3-hydroxyacyl-CoA:NAD+ oxidoreductase | H+ + NADH + 3-Oxoadipyl-CoA => NAD + (3S)-3-Hydroxyadipyl-CoA | cytosol | 1.1.1.157 | 2776381615 | -
3-hydroxy-5-methylhex-4-enoyl-CoA:NAD+ oxidoreductase | NAD + 3-Hydroxy-5-methylhex-4-enoyl-CoA <=> H+ + NADH + 5-Methyl-3-oxo-4-hexenoyl-CoA | cytosol | 1.1.1.35 | 2776381615 | -
3-hydroxyacyl-CoA dehydrogenase (3-oxooctadecanoyl-CoA) | NAD + (S)-3-Hydroxyoctadecanoyl-CoA => H+ + NADH + 3-Oxostearoyl-CoA | cytosol | 1.1.1.35 | 2776381615 | -
3-ketoacyl-CoA thiolase | CoA + 3-Oxostearoyl-CoA => H+ + Acetyl-CoA + Palmitoyl-CoA | cytosol | 2.3.1.16, 2.3.1.9 | 2776382512 or 2776382513 | -
3-Hydroxy-2-methylpropanoate:NAD+ oxidoreductase | NAD + (2R)-3-hydroxy-2-methylpropanoate <=> H+ + NADH + (2S)-2-methyl-3-oxopropanoate | cytosol | 1.1.1.35 | 2776381615 | -

Genes: 2776382512, 2776382513, 2776381615, 2776381470, HMPREF3201_00478, 2776382342, 2776382577, 2776383301, 2776383347, 2776383399, 2776381616

Subsystem: glutaryl-CoA degradation